A KEGG organism pathway
Organism: Acidihalobacter aeolianus (Prokaryotes > Bacteria > other Gammaproteobacteria > Acidihalobacter)
Genes are placed on KEGG's reference pathway by orthology. The organism may not use every step.

[Reaction sequence 1]
Step 1: Pyruvate => (S)-2-Acetolactate. (S)-2-Acetolactate + CO2 <=> 2 Pyruvate (R00226, EC 2.2.1.6). Catalysed by acetolactate synthase I/II/III large subunit: BJI67_06105; acetolactate synthase I/III small subunit: BJI67_06110.
Step 2: (S)-2-Acetolactate <=> 3-Hydroxy-3-methyl-2-oxobutanoic acid (R05071, EC 1.1.1.86). Catalysed by ketol-acid reductoisomerase: BJI67_06115.
Step 3: 3-Hydroxy-3-methyl-2-oxobutanoic acid => (R)-2,3-Dihydroxy-3-methylbutanoate. (R)-2,3-Dihydroxy-3-methylbutanoate + NADP+ <=> 3-Hydroxy-3-methyl-2-oxobutanoic acid + NADPH + H+ (R04440, EC 1.1.1.86). Catalysed by ketol-acid reductoisomerase: BJI67_06115.
- Alternative to steps 2-3: (S)-2-Acetolactate => (R)-2,3-Dihydroxy-3-methylbutanoate. (R)-2,3-Dihydroxy-3-methylbutanoate + NADP+ <=> (S)-2-Acetolactate + NADPH + H+ (R04439, EC 1.1.1.86). Catalysed by ketol-acid reductoisomerase: BJI67_06115.
Step 4: (R)-2,3-Dihydroxy-3-methylbutanoate => 3-Methyl-2-oxobutanoic acid. (R)-2,3-Dihydroxy-3-methylbutanoate <=> 3-Methyl-2-oxobutanoic acid + H2O (R04441, EC 4.2.1.9). Catalysed by dihydroxy-acid dehydratase: BJI67_04985, BJI67_08060.
Step 5: 3-Methyl-2-oxobutanoic acid <=> L-Valine. L-Valine + 2-Oxoglutarate <=> 3-Methyl-2-oxobutanoic acid + L-Glutamate (R01214, EC 2.6.1.42). Catalysed by branched-chain amino acid aminotransferase: BJI67_00655, BJI67_03015.
Step 6: New starting compound: 2-Oxobutanoate => (S)-2-Aceto-2-hydroxybutanoate. Pyruvate + 2-Oxobutanoate <=> (S)-2-Aceto-2-hydroxybutanoate + CO2 (R08648, EC 2.2.1.6). Catalysed by acetolactate synthase I/II/III large subunit: BJI67_06105; acetolactate synthase I/III small subunit: BJI67_06110.
Step 7: (S)-2-Aceto-2-hydroxybutanoate <=> (R)-3-Hydroxy-3-methyl-2-oxopentanoate (R05069, EC 1.1.1.86). Catalysed by ketol-acid reductoisomerase: BJI67_06115.
Step 8: (R)-3-Hydroxy-3-methyl-2-oxopentanoate => (R)-2,3-Dihydroxy-3-methylpentanoate. (R)-2,3-Dihydroxy-3-methylpentanoate + NADP+ <=> (R)-3-Hydroxy-3-methyl-2-oxopentanoate + NADPH + H+ (R05068, EC 1.1.1.86). Catalysed by ketol-acid reductoisomerase: BJI67_06115.
Step 9: (R)-2,3-Dihydroxy-3-methylpentanoate => (S)-3-Methyl-2-oxopentanoic acid. (R)-2,3-Dihydroxy-3-methylpentanoate <=> (S)-3-Methyl-2-oxopentanoic acid + H2O (R05070, EC 4.2.1.9). Catalysed by dihydroxy-acid dehydratase: BJI67_04985, BJI67_08060.
Step 10: (S)-3-Methyl-2-oxopentanoic acid <=> L-Isoleucine. L-Isoleucine + 2-Oxoglutarate <=> (S)-3-Methyl-2-oxopentanoic acid + L-Glutamate (R02199, EC 2.6.1.42). Catalysed by branched-chain amino acid aminotransferase: BJI67_00655, BJI67_03015.

[Reaction sequence 2]
Step 1: L-Aspartate => 4-Phospho-L-aspartate. ATP + L-Aspartate <=> ADP + 4-Phospho-L-aspartate (R00480, EC 2.7.2.4). Catalysed by aspartate kinase: BJI67_04175.
Step 2: 4-Phospho-L-aspartate => L-Aspartate 4-semialdehyde. L-Aspartate 4-semialdehyde + Orthophosphate + NADP+ <=> 4-Phospho-L-aspartate + NADPH + H+ (R02291, EC 1.2.1.11). Catalysed by aspartate-semialdehyde dehydrogenase: BJI67_10155.
Step 3: L-Aspartate 4-semialdehyde => (2S,4S)-4-Hydroxy-2,3,4,5-tetrahydrodipicolinate. L-Aspartate 4-semialdehyde + Pyruvate <=> (2S,4S)-4-Hydroxy-2,3,4,5-tetrahydrodipicolinate + H2O (R10147, EC 4.3.3.7). Catalysed by 4-hydroxy-tetrahydrodipicolinate synthase: BJI67_10975.
Step 4: (2S,4S)-4-Hydroxy-2,3,4,5-tetrahydrodipicolinate => 2,3,4,5-Tetrahydrodipicolinate. 2,3,4,5-Tetrahydrodipicolinate + NAD+ + H2O <=> (2S,4S)-4-Hydroxy-2,3,4,5-tetrahydrodipicolinate + NADH + H+ (R04198, EC 1.17.1.8). Catalysed by 4-hydroxy-tetrahydrodipicolinate reductase: BJI67_09885. Alternatively: 2,3,4,5-Tetrahydrodipicolinate + NADP+ + H2O <=> (2S,4S)-4-Hydroxy-2,3,4,5-tetrahydrodipicolinate + NADPH + H+ (R04199, EC 1.17.1.8). Catalysed by 4-hydroxy-tetrahydrodipicolinate reductase: BJI67_09885.
Step 5: 2,3,4,5-Tetrahydrodipicolinate => N-Succinyl-2-L-amino-6-oxoheptanedioate. Succinyl-CoA + 2,3,4,5-Tetrahydrodipicolinate + H2O <=> CoA + N-Succinyl-2-L-amino-6-oxoheptanedioate (R04365, EC 2.3.1.117). Catalysed by 2,3,4,5-tetrahydropyridine-2,6-dicarboxylate N-succinyltransferase: BJI67_06270.
Step 6: N-Succinyl-2-L-amino-6-oxoheptanedioate => N-Succinyl-LL-2,6-diaminoheptanedioate. N-Succinyl-LL-2,6-diaminoheptanedioate + 2-Oxoglutarate <=> N-Succinyl-2-L-amino-6-oxoheptanedioate + L-Glutamate (R04475, EC 2.6.1.17). Catalysed by acetylornithine/N-succinyldiaminopimelate aminotransferase: BJI67_12150; N-succinyldiaminopimelate aminotransferase: BJI67_06275.
Step 7: N-Succinyl-LL-2,6-diaminoheptanedioate => LL-2,6-Diaminoheptanedioate. N-Succinyl-LL-2,6-diaminoheptanedioate + H2O <=> Succinate + LL-2,6-Diaminoheptanedioate (R02734, EC 3.5.1.18). Catalysed by succinyl-diaminopimelate desuccinylase: BJI67_06255.
Step 8: LL-2,6-Diaminoheptanedioate <=> meso-2,6-Diaminoheptanedioate (R02735, EC 5.1.1.7). Catalysed by diaminopimelate epimerase: BJI67_00140.
Step 9: meso-2,6-Diaminoheptanedioate => L-Lysine. meso-2,6-Diaminoheptanedioate <=> L-Lysine + CO2 (R00451, EC 4.1.1.20). Catalysed by diaminopimelate decarboxylase: BJI67_00125.

[Reaction sequence 3]
Step 1: 5-Phospho-alpha-D-ribose 1-diphosphate => 1-(5-Phospho-D-ribosyl)-ATP. 1-(5-Phospho-D-ribosyl)-ATP + Diphosphate <=> ATP + 5-Phospho-alpha-D-ribose 1-diphosphate (R01071, EC 2.4.2.17). Catalysed by ATP phosphoribosyltransferase: BJI67_13485; ATP phosphoribosyltransferase regulatory subunit: BJI67_05230.
Step 2: 1-(5-Phospho-D-ribosyl)-ATP => Phosphoribosyl-AMP. 1-(5-Phospho-D-ribosyl)-ATP + H2O <=> Phosphoribosyl-AMP + Diphosphate (R04035, EC 3.6.1.31). Catalysed by phosphoribosyl-ATP pyrophosphohydrolase: BJI67_14905.
Step 3: Phosphoribosyl-AMP => 5-(5-Phospho-D-ribosylaminoformimino)-1-(5-phosphoribosyl)-imidazole-4-carboxamide. Phosphoribosyl-AMP + H2O <=> 5-(5-Phospho-D-ribosylaminoformimino)-1-(5-phosphoribosyl)-imidazole-4-carboxamide (R04037, EC 3.5.4.19). Catalysed by phosphoribosyl-AMP cyclohydrolase: hisI (BJI67_14910).
Step 4: 5-(5-Phospho-D-ribosylaminoformimino)-1-(5-phosphoribosyl)-imidazole-4-carboxamide <=> N-(5'-Phospho-D-1'-ribulosylformimino)-5-amino-1-(5''-phospho-D-ribosyl)-4-imidazolecarboxamide (R04640, EC 5.3.1.16). Catalysed by phosphoribosylformimino-5-aminoimidazole carboxamide ribotide isomerase: BJI67_14920.
Step 5: N-(5'-Phospho-D-1'-ribulosylformimino)-5-amino-1-(5''-phospho-D-ribosyl)-4-imidazolecarboxamide => D-erythro-1-(Imidazol-4-yl)glycerol 3-phosphate. N-(5'-Phospho-D-1'-ribulosylformimino)-5-amino-1-(5''-phospho-D-ribosyl)-4-imidazolecarboxamide + L-Glutamine <=> D-erythro-1-(Imidazol-4-yl)glycerol 3-phosphate + 1-(5'-Phosphoribosyl)-5-amino-4-imidazolecarboxamide + L-Glutamate (R04558, EC 4.3.2.10). Catalysed by imidazole glycerol-phosphate synthase subunit HisF: BJI67_14915; imidazole glycerol-phosphate synthase subunit HisH: BJI67_14925.
Step 6: D-erythro-1-(Imidazol-4-yl)glycerol 3-phosphate => 3-(Imidazol-4-yl)-2-oxopropyl phosphate. D-erythro-1-(Imidazol-4-yl)glycerol 3-phosphate <=> 3-(Imidazol-4-yl)-2-oxopropyl phosphate + H2O (R03457, EC 4.2.1.19). Catalysed by imidazoleglycerol-phosphate dehydratase: BJI67_14930.
Step 7: 3-(Imidazol-4-yl)-2-oxopropyl phosphate => L-Histidinol phosphate. L-Histidinol phosphate + 2-Oxoglutarate <=> 3-(Imidazol-4-yl)-2-oxopropyl phosphate + L-Glutamate (R03243, EC 2.6.1.9). Catalysed by histidinol-phosphate aminotransferase: BJI67_08755.
Step 8: L-Histidinol phosphate => L-Histidinol. L-Histidinol phosphate + H2O <=> L-Histidinol + Orthophosphate (R03013, EC 3.1.3.15). Catalysed by histidinol-phosphatase: BJI67_12455.
Step 9: L-Histidinol => L-Histidinal. L-Histidinol + NAD+ <=> L-Histidinal + NADH + H+ (R03012, EC 1.1.1.23). Catalysed by histidinol dehydrogenase: BJI67_13475.
Step 10: L-Histidinal => L-Histidine. L-Histidinal + H2O + NAD+ <=> L-Histidine + NADH + H+ (R01163, EC 1.1.1.23). Catalysed by histidinol dehydrogenase: BJI67_13475.

[Reaction sequence 4]
Step 1: Phosphoenolpyruvate + D-Erythrose 4-phosphate => 2-Dehydro-3-deoxy-D-arabino-heptonate 7-phosphate. Phosphoenolpyruvate + D-Erythrose 4-phosphate + H2O <=> 2-Dehydro-3-deoxy-D-arabino-heptonate 7-phosphate + Orthophosphate (R01826, EC 2.5.1.54). Catalysed by 3-deoxy-7-phosphoheptulonate synthase: BJI67_13480.
Step 2: 2-Dehydro-3-deoxy-D-arabino-heptonate 7-phosphate => 3-Dehydroquinate. 2-Dehydro-3-deoxy-D-arabino-heptonate 7-phosphate <=> 3-Dehydroquinate + Orthophosphate (R03083, EC 4.2.3.4). Catalysed by 3-dehydroquinate synthase: BJI67_14805.
Step 3: 3-Dehydroquinate => 3-Dehydroshikimate. 3-Dehydroquinate <=> 3-Dehydroshikimate + H2O (R03084, EC 4.2.1.10). Catalysed by 3-dehydroquinate dehydratase II: BJI67_02940.
Step 4: 3-Dehydroshikimate => Shikimate. Shikimate + NADP+ <=> 3-Dehydroshikimate + NADPH + H+ (R02413, EC 1.1.1.25). Catalysed by shikimate dehydrogenase: BJI67_15055.
Step 5: Shikimate => Shikimate 3-phosphate. ATP + Shikimate <=> ADP + Shikimate 3-phosphate (R02412, EC 2.7.1.71). Catalysed by shikimate kinase: BJI67_14800.
Step 6: Shikimate 3-phosphate => 5-O-(1-Carboxyvinyl)-3-phosphoshikimate. Phosphoenolpyruvate + Shikimate 3-phosphate <=> Orthophosphate + 5-O-(1-Carboxyvinyl)-3-phosphoshikimate (R03460, EC 2.5.1.19). Catalysed by 3-phosphoshikimate 1-carboxyvinyltransferase: BJI67_09125.
Step 7: 5-O-(1-Carboxyvinyl)-3-phosphoshikimate => Chorismate. 5-O-(1-Carboxyvinyl)-3-phosphoshikimate <=> Chorismate + Orthophosphate (R01714, EC 4.2.3.5). Catalysed by chorismate synthase: BJI67_10220.

[Reaction sequence 5]
Step 1: Chorismate => Anthranilate. Chorismate + Ammonia <=> Anthranilate + Pyruvate + H2O (R00985, EC 4.1.3.27). Catalysed by anthranilate synthase component I: BJI67_14185; anthranilate synthase component II: BJI67_14180. Alternatively: Chorismate + L-Glutamine <=> Anthranilate + Pyruvate + L-Glutamate (R00986, EC 4.1.3.27). Catalysed by anthranilate synthase component I: BJI67_14185; anthranilate synthase component II: BJI67_14180.
Step 2: Anthranilate => N-(5-Phospho-D-ribosyl)anthranilate. N-(5-Phospho-D-ribosyl)anthranilate + Diphosphate <=> Anthranilate + 5-Phospho-alpha-D-ribose 1-diphosphate (R01073, EC 2.4.2.18). Catalysed by anthranilate phosphoribosyltransferase: BJI67_14175.
Step 3: N-(5-Phospho-D-ribosyl)anthranilate <=> 1-(2-Carboxyphenylamino)-1-deoxy-D-ribulose 5-phosphate (R03509, EC 5.3.1.24). Catalysed by phosphoribosylanthranilate isomerase: BJI67_10140.
Step 4: 1-(2-Carboxyphenylamino)-1-deoxy-D-ribulose 5-phosphate => Indoleglycerol phosphate. 1-(2-Carboxyphenylamino)-1-deoxy-D-ribulose 5-phosphate <=> Indoleglycerol phosphate + CO2 + H2O (R03508, EC 4.1.1.48). Catalysed by indole-3-glycerol phosphate synthase: trpC (BJI67_14170).
Step 5: Indoleglycerol phosphate => L-Tryptophan. L-Serine + Indoleglycerol phosphate <=> L-Tryptophan + D-Glyceraldehyde 3-phosphate + H2O (R02722, EC 4.2.1.20). Catalysed by tryptophan synthase alpha chain: BJI67_10130; tryptophan synthase beta chain: BJI67_10135.

[Reaction sequence 6]
Step 1: L-Glutamate => N-Acetyl-L-glutamate. Acetyl-CoA + L-Glutamate <=> CoA + N-Acetyl-L-glutamate (R00259, EC 2.3.1.1). Catalysed by glutamate N-acetyltransferase / amino-acid N-acetyltransferase: BJI67_13315; amino-acid N-acetyltransferase: BJI67_12015.
Step 2: N-Acetyl-L-glutamate => N-Acetyl-L-glutamate 5-phosphate. ATP + N-Acetyl-L-glutamate <=> ADP + N-Acetyl-L-glutamate 5-phosphate (R02649, EC 2.7.2.8). Catalysed by acetylglutamate kinase: BJI67_15130.
Step 3: N-Acetyl-L-glutamate 5-phosphate => N-Acetyl-L-glutamate 5-semialdehyde. N-Acetyl-L-glutamate 5-semialdehyde + Orthophosphate + NADP+ <=> N-Acetyl-L-glutamate 5-phosphate + NADPH + H+ (R03443, EC 1.2.1.38). Catalysed by N-acetyl-gamma-glutamyl-phosphate reductase: BJI67_12340.
Step 4: N-Acetyl-L-glutamate 5-semialdehyde => N-Acetylornithine. N-Acetylornithine + 2-Oxoglutarate <=> N-Acetyl-L-glutamate 5-semialdehyde + L-Glutamate (R02283, EC 2.6.1.11). Catalysed by acetylornithine/N-succinyldiaminopimelate aminotransferase: BJI67_12150.
Step 5: N-Acetylornithine => L-Ornithine. N-Acetylornithine + H2O <=> Acetate + L-Ornithine (R00669, EC 3.5.1.16). Catalysed by acetylornithine deacetylase: BJI67_12010. Alternatively: N-Acetylornithine + L-Glutamate <=> L-Ornithine + N-Acetyl-L-glutamate (R02282, EC 2.3.1.35). Catalysed by glutamate N-acetyltransferase / amino-acid N-acetyltransferase: BJI67_13315.

[Reaction sequence 7]
Step 1: Glycerone phosphate <=> D-Glyceraldehyde 3-phosphate. D-Glyceraldehyde 3-phosphate <=> Glycerone phosphate (R01015, EC 5.3.1.1). Catalysed by triosephosphate isomerase (TIM): BJI67_09840.
Step 2: D-Glyceraldehyde 3-phosphate <=> 3-Phospho-D-glyceroyl phosphate. D-Glyceraldehyde 3-phosphate + Orthophosphate + NAD+ <=> 3-Phospho-D-glyceroyl phosphate + NADH + H+ (R01061, EC 1.2.1.12). Catalysed by glyceraldehyde 3-phosphate dehydrogenase (phosphorylating): BJI67_07025, BJI67_14360.
Step 3: 3-Phospho-D-glyceroyl phosphate <=> 3-Phospho-D-glycerate. ATP + 3-Phospho-D-glycerate <=> ADP + 3-Phospho-D-glyceroyl phosphate (R01512, EC 2.7.2.3). Catalysed by phosphoglycerate kinase: BJI67_14355.
Step 4: 3-Phospho-D-glycerate <=> 2-Phospho-D-glycerate. 2-Phospho-D-glycerate <=> 3-Phospho-D-glycerate (R01518, EC 5.4.2.12). Catalysed by 2,3-bisphosphoglycerate-independent phosphoglycerate mutase: BJI67_14885.
Step 5: 2-Phospho-D-glycerate <=> Phosphoenolpyruvate. 2-Phospho-D-glycerate <=> Phosphoenolpyruvate + H2O (R00658, EC 4.2.1.11). Catalysed by enolase 1/2/3: BJI67_06815, BJI67_07280.
Step 6: Phosphoenolpyruvate => Pyruvate. ATP + Pyruvate <=> ADP + Phosphoenolpyruvate (R00200, EC 2.7.1.40). Catalysed by pyruvate kinase: BJI67_00965, BJI67_06820, BJI67_14350.

[Reaction sequence 8]
Step 1: L-Aspartate => 4-Phospho-L-aspartate. Reaction R00480 (BJI67_04175), as in step 1 of reaction sequence 2.
Step 2: 4-Phospho-L-aspartate => L-Aspartate 4-semialdehyde. Reaction R02291 (BJI67_10155), as in step 2 of reaction sequence 2.
Step 3: L-Aspartate 4-semialdehyde => L-Homoserine. L-Homoserine + NAD+ <=> L-Aspartate 4-semialdehyde + NADH + H+ (R01773, EC 1.1.1.3). Catalysed by homoserine dehydrogenase: BJI67_07410. Alternatively: L-Homoserine + NADP+ <=> L-Aspartate 4-semialdehyde + NADPH + H+ (R01775, EC 1.1.1.3). Catalysed by homoserine dehydrogenase: BJI67_07410.
Step 4: L-Homoserine => O-Phospho-L-homoserine. ATP + L-Homoserine <=> ADP + O-Phospho-L-homoserine (R01771, EC 2.7.1.39). Catalysed by homoserine kinase type II: BJI67_02090.
Step 5: O-Phospho-L-homoserine => L-Threonine. O-Phospho-L-homoserine + H2O <=> L-Threonine + Orthophosphate (R01466, EC 4.2.3.1). Catalysed by threonine synthase: BJI67_03260.

[Reaction sequence 9]
Step 1: D-Fructose 6-phosphate + D-Glyceraldehyde 3-phosphate <=> D-Erythrose 4-phosphate + D-Xylulose 5-phosphate (R01067, EC 2.2.1.1). Catalysed by transketolase: BJI67_14365.
Step 2: D-Erythrose 4-phosphate + D-Fructose 6-phosphate <=> Sedoheptulose 7-phosphate + D-Glyceraldehyde 3-phosphate. Sedoheptulose 7-phosphate + D-Glyceraldehyde 3-phosphate <=> D-Erythrose 4-phosphate + D-Fructose 6-phosphate (R08575, EC 2.2.1.2). Catalysed by transaldolase: BJI67_04335.
Step 3: Sedoheptulose 7-phosphate + D-Glyceraldehyde 3-phosphate <=> D-Ribose 5-phosphate + D-Xylulose 5-phosphate (R01641, EC 2.2.1.1). Catalysed by transketolase: BJI67_14365.
Step 4: D-Xylulose 5-phosphate <=> D-Ribulose 5-phosphate. D-Ribulose 5-phosphate <=> D-Xylulose 5-phosphate (R01529, EC 5.1.3.1). Catalysed by ribulose-phosphate 3-epimerase: BJI67_14195.
Step 5: D-Ribulose 5-phosphate <=> D-Ribose 5-phosphate. D-Ribose 5-phosphate <=> D-Ribulose 5-phosphate (R01056, EC 5.3.1.6). Catalysed by ribose 5-phosphate isomerase A: BJI67_14100.

[Reaction sequence 10]
Step 1: Oxaloacetate + Acetyl-CoA => Citrate. Citrate + CoA <=> Acetyl-CoA + H2O + Oxaloacetate (R00351, EC 2.3.3.1). Catalysed by citrate synthase: BJI67_06155.
Step 2: Citrate => Isocitrate. Citrate <=> cis-Aconitate + H2O (R01325, EC 4.2.1.3). Catalysed by aconitate hydratase: BJI67_07620. Then: Isocitrate <=> cis-Aconitate + H2O (R01900, EC 4.2.1.3). Catalysed by aconitate hydratase: BJI67_07620. Alternatively: Citrate <=> Isocitrate (R01324, EC 4.2.1.3). Catalysed by aconitate hydratase: BJI67_07620.
Step 3: Isocitrate => 2-Oxoglutarate. Isocitrate + NADP+ <=> Oxalosuccinate + NADPH + H+ (R01899, EC 1.1.1.42). Catalysed by isocitrate dehydrogenase: BJI67_07640. Then: Oxalosuccinate <=> 2-Oxoglutarate + CO2 (R00268, EC 1.1.1.42). Catalysed by isocitrate dehydrogenase: BJI67_07640. Alternatively: Isocitrate + NADP+ <=> 2-Oxoglutarate + CO2 + NADPH + H+ (R00267, EC 1.1.1.42). Catalysed by isocitrate dehydrogenase: BJI67_07640.

[Reaction sequence 11]
Step 1: L-Glutamate => L-Glutamyl 5-phosphate. ATP + L-Glutamate <=> ADP + L-Glutamyl 5-phosphate (R00239, EC 2.7.2.11). Catalysed by glutamate 5-kinase: BJI67_00590.
Step 2: L-Glutamyl 5-phosphate => L-Glutamate 5-semialdehyde. L-Glutamate 5-semialdehyde + Orthophosphate + NADP+ <=> L-Glutamyl 5-phosphate + NADPH + H+ (R03313, EC 1.2.1.41). Catalysed by glutamate-5-semialdehyde dehydrogenase: BJI67_11195.
Step 3: L-Glutamate 5-semialdehyde => (S)-1-Pyrroline-5-carboxylate. L-Glutamate 5-semialdehyde <=> (S)-1-Pyrroline-5-carboxylate + H2O (R03314). Non-enzymatic.
Step 4: (S)-1-Pyrroline-5-carboxylate => L-Proline. L-Proline + NADP+ <=> (S)-1-Pyrroline-5-carboxylate + NADPH + H+ (R01251, EC 1.5.1.2). Catalysed by pyrroline-5-carboxylate reductase: BJI67_14480.

[Reaction sequence 12]
Step 1: Carbamoyl phosphate + L-Ornithine => L-Citrulline. Carbamoyl phosphate + L-Ornithine <=> Orthophosphate + L-Citrulline (R01398, EC 2.1.3.3). Catalysed by ornithine carbamoyltransferase: BJI67_12155.
Step 2: L-Citrulline + L-Aspartate => N-(L-Arginino)succinate. ATP + L-Citrulline + L-Aspartate <=> AMP + Diphosphate + N-(L-Arginino)succinate (R01954, EC 6.3.4.5). Catalysed by argininosuccinate synthase: BJI67_12080.
Step 3: N-(L-Arginino)succinate => L-Arginine + Fumarate. N-(L-Arginino)succinate <=> Fumarate + L-Arginine (R01086, EC 4.3.2.1). Catalysed by argininosuccinate lyase: BJI67_00095.

[Reaction sequence 13 (genes listed for only part of it)]
Step 1: L-Aspartate => 4-Phospho-L-aspartate. Reaction R00480 (BJI67_04175), as in step 1 of reaction sequence 2.
Step 2: 4-Phospho-L-aspartate => L-Aspartate 4-semialdehyde. Reaction R02291 (BJI67_10155), as in step 2 of reaction sequence 2.
Step 3: L-Aspartate 4-semialdehyde => L-Homoserine. Reaction R01773 (BJI67_07410), as in step 3 of reaction sequence 8. Alternatively: Reaction R01775 (BJI67_07410), as in step 3 of reaction sequence 8.
Step 4: L-Homoserine => O-Succinyl-L-homoserine. Succinyl-CoA + L-Homoserine <=> CoA + O-Succinyl-L-homoserine (R01777, EC 2.3.1.46). Catalysed by homoserine O-acetyltransferase/O-succinyltransferase: BJI67_11615; homoserine O-succinyltransferase/O-acetyltransferase: BJI67_14645.
Step 5: O-Succinyl-L-homoserine => L-Cystathionine. Reaction R03260. No gene is listed for this step.
Step 6: From the product of step 3: L-Homoserine => O-Phospho-L-homoserine. Reaction R01771 (BJI67_02090), as in step 4 of reaction sequence 8.
Step 7: O-Phospho-L-homoserine => L-Cystathionine. Reaction R13363. No gene is listed for this step.
Step 8: L-Cystathionine => L-Homocysteine. L-Cystathionine + H2O <=> L-Homocysteine + Ammonia + Pyruvate (R01286, EC 4.4.1.13). Catalysed by cysteine-S-conjugate beta-lyase: BJI67_04535.
Step 9: L-Homocysteine => L-Methionine. 5-Methyltetrahydrofolate + L-Homocysteine <=> Tetrahydrofolate + L-Methionine (R00946, EC 2.1.1.13). Catalysed by 5-methyltetrahydrofolate--homocysteine methyltransferase: BJI67_12435. Alternatively: 5-Methyltetrahydropteroyltri-L-glutamate + L-Homocysteine <=> Tetrahydropteroyltri-L-glutamate + L-Methionine (R04405, EC 2.1.1.14). Catalysed by 5-methyltetrahydropteroyltriglutamate--homocysteine methyltransferase: BJI67_08075, BJI67_11675.

[Reaction sequence 14]
Step 1: Chorismate <=> Prephenate (R01715, EC 5.4.99.5). Catalysed by chorismate mutase / prephenate dehydratase: BJI67_09135.
Step 2: Prephenate => 3-(4-Hydroxyphenyl)pyruvate. Prephenate + NAD+ <=> 3-(4-Hydroxyphenyl)pyruvate + CO2 + NADH + H+ (R01728, EC 1.3.1.12). Catalysed by prephenate dehydrogenase: BJI67_09130.
Step 3: 3-(4-Hydroxyphenyl)pyruvate => L-Tyrosine. L-Tyrosine + 2-Oxoglutarate <=> 3-(4-Hydroxyphenyl)pyruvate + L-Glutamate (R00734, EC 2.6.1.1, 2.6.1.9). Catalysed by aspartate aminotransferase: BJI67_06485; histidinol-phosphate aminotransferase: BJI67_08755.

[Reaction sequence 15 (genes listed for only part of it)]
Step 1: Pyruvate => (R)-2-Methylmalate. Reaction R07399. No gene is listed for this step.
Step 2: (R)-2-Methylmalate => 2-Methylmaleate. (R)-2-Methylmalate <=> 2-Methylmaleate + H2O (R03896, EC 4.2.1.35). Catalysed by 3-isopropylmalate/(R)-2-methylmalate dehydratase large subunit: BJI67_10175; 3-isopropylmalate/(R)-2-methylmalate dehydratase small subunit: BJI67_10170.
Step 3: 2-Methylmaleate => D-erythro-3-Methylmalate. 2-Methylmaleate + H2O <=> D-erythro-3-Methylmalate (R03898, EC 4.2.1.35). Catalysed by 3-isopropylmalate/(R)-2-methylmalate dehydratase large subunit: BJI67_10175; 3-isopropylmalate/(R)-2-methylmalate dehydratase small subunit: BJI67_10170.
Step 4: D-erythro-3-Methylmalate => 2-Oxobutanoate. 2-Oxobutanoate + CO2 + NADH + H+ <=> D-erythro-3-Methylmalate + NAD+ (R00994, EC 1.1.1.85). Catalysed by 3-isopropylmalate dehydrogenase: BJI67_10160.

[Reaction sequence 16 (genes listed for only part of it)]
Step 1: D-Ribulose 5-phosphate + Formaldehyde <=> D-arabino-Hex-3-ulose 6-phosphate. Reaction R05338. No gene is listed for this step.
Step 2: D-arabino-Hex-3-ulose 6-phosphate <=> D-Fructose 6-phosphate. Reaction R05339. No gene is listed for this step.
Step 3: D-Fructose 6-phosphate <=> D-Fructose 1,6-bisphosphate. ATP + D-Fructose 6-phosphate <=> ADP + D-Fructose 1,6-bisphosphate (R00756, EC 2.7.1.11). Catalysed by ATP-dependent phosphofructokinase / diphosphate-dependent phosphofructokinase: BJI67_00755.
Step 4: D-Fructose 1,6-bisphosphate <=> D-Glyceraldehyde 3-phosphate. D-Fructose 1,6-bisphosphate <=> Glycerone phosphate + D-Glyceraldehyde 3-phosphate (R01068, EC 4.1.2.13). Catalysed by fructose-bisphosphate aldolase, class II: BJI67_14345; fructose-bisphosphate aldolase / 6-deoxy-5-ketofructose 1-phosphate synthase: BJI67_06825.

[Further reactions]
- N-Acetyl-L-citrulline => L-Citrulline. N-Acetyl-L-citrulline + H2O <=> Acetate + L-Citrulline (R09107, EC 3.5.1.16). Catalysed by acetylornithine deacetylase: BJI67_12010.
- L-Threonine => 2-Oxobutanoate. L-Threonine <=> 2-Oxobutanoate + Ammonia (R00996, EC 4.3.1.19). Catalysed by threonine dehydratase: BJI67_03385, BJI67_14095.
- L-Methionine => S-Adenosyl-L-methionine. Orthophosphate + Diphosphate + S-Adenosyl-L-methionine <=> ATP + L-Methionine + H2O (R00177, EC 2.5.1.6). Catalysed by S-adenosylmethionine synthetase: BJI67_14370.
- S-Adenosyl-L-homocysteine => S-Ribosyl-L-homocysteine. S-Adenosyl-L-homocysteine + H2O <=> S-Ribosyl-L-homocysteine + Adenine (R00194, EC 3.2.2.9). Catalysed by adenosylhomocysteine nucleosidase: BJI67_01530.
- 3-Phosphonooxypyruvate <=> O-Phospho-L-serine. O-Phospho-L-serine + 2-Oxoglutarate <=> 3-Phosphonooxypyruvate + L-Glutamate (R04173, EC 2.6.1.52). Catalysed by phosphoserine aminotransferase: BJI67_09140.
- Prephenate => Phenylpyruvate. Prephenate <=> Phenylpyruvate + H2O + CO2 (R01373, EC 4.2.1.51). Catalysed by chorismate mutase / prephenate dehydratase: BJI67_09135.
- Phenylpyruvate => L-Phenylalanine. L-Phenylalanine + 2-Oxoglutarate <=> Phenylpyruvate + L-Glutamate (R00694, EC 2.6.1.1, 2.6.1.9). Catalysed by aspartate aminotransferase: BJI67_06485; histidinol-phosphate aminotransferase: BJI67_08755.
- L-Arogenate => L-Phenylalanine. L-Arogenate <=> L-Phenylalanine + H2O + CO2 (R00691, EC 4.2.1.51). Catalysed by chorismate mutase / prephenate dehydratase: BJI67_09135.
- L-Serine => O-Acetyl-L-serine. L-Serine + Acetyl-CoA <=> O-Acetyl-L-serine + CoA (R00586, EC 2.3.1.30). Catalysed by serine O-acetyltransferase: BJI67_07135, BJI67_12665.
- D-Ribose 5-phosphate => 5-Phospho-alpha-D-ribose 1-diphosphate. ATP + D-Ribose 5-phosphate <=> AMP + 5-Phospho-alpha-D-ribose 1-diphosphate (R01049, EC 2.7.6.1). Catalysed by ribose-phosphate pyrophosphokinase: BJI67_13905.
- L-Aspartate 4-semialdehyde => L-2,4-Diaminobutanoate. L-Glutamate + L-Aspartate 4-semialdehyde <=> 2-Oxoglutarate + L-2,4-Diaminobutanoate (R06977, EC 2.6.1.76). Catalysed by diaminobutyrate-2-oxoglutarate transaminase: BJI67_12795.
- Pyruvate => Oxaloacetate. ATP + Pyruvate + HCO3- <=> ADP + Orthophosphate + Oxaloacetate (R00344, EC 6.4.1.1). Catalysed by pyruvate carboxylase subunit A: BJI67_08375; pyruvate carboxylase subunit B: BJI67_08380.
- 3-Methyl-2-oxobutanoic acid => alpha-Isopropylmalate. alpha-Isopropylmalate + CoA <=> Acetyl-CoA + 3-Methyl-2-oxobutanoic acid + H2O (R01213, EC 2.3.3.13). Catalysed by 2-isopropylmalate synthase: BJI67_00675, BJI67_06130.
- alpha-Isopropylmalate => (2R,3S)-3-Isopropylmalate. (2R,3S)-3-Isopropylmalate <=> alpha-Isopropylmalate (R10170, EC 4.2.1.33). Catalysed by 3-isopropylmalate/(R)-2-methylmalate dehydratase large subunit: BJI67_10175; 3-isopropylmalate/(R)-2-methylmalate dehydratase small subunit: BJI67_10170.
- (2R,3S)-3-Isopropylmalate => 4-Methyl-2-oxopentanoate. (2R,3S)-3-Isopropylmalate + NAD+ <=> 4-Methyl-2-oxopentanoate + CO2 + NADH + H+ (R10052, EC 1.1.1.85). Catalysed by 3-isopropylmalate dehydrogenase: BJI67_10160.
- L-Aspartate <=> Oxaloacetate. L-Aspartate + 2-Oxoglutarate <=> Oxaloacetate + L-Glutamate (R00355, EC 2.6.1.1). Catalysed by aspartate aminotransferase: BJI67_06485.
- L-Aspartate => L-Asparagine. ATP + L-Aspartate + L-Glutamine + H2O <=> AMP + Diphosphate + L-Asparagine + L-Glutamate (R00578, EC 6.3.5.4). Catalysed by asparagine synthase (glutamine-hydrolysing): BJI67_06890, BJI67_12140.
- L-Glutamate => L-Glutamine. ATP + L-Glutamate + Ammonia <=> ADP + Orthophosphate + L-Glutamine (R00253, EC 6.3.1.2). Catalysed by glutamine synthetase: BJI67_01190, BJI67_10455, BJI67_10465.
- L-Glutamine => L-Glutamate. 2 L-Glutamate + NADP+ <=> L-Glutamine + 2-Oxoglutarate + NADPH + H+ (R00114, EC 1.4.1.13). Catalysed by glutamate synthase (NADPH) large chain: BJI67_14820; glutamate synthase (NADPH) small chain: BJI67_14750.
- L-Threonine <=> Glycine. L-Threonine <=> Glycine + Acetaldehyde (R00751, EC 4.1.2.48). Catalysed by threonine aldolase: BJI67_00835.
- Glycine <=> L-Serine. 5,10-Methylenetetrahydrofolate + Glycine + H2O <=> Tetrahydrofolate + L-Serine (R00945, EC 2.1.2.1). Catalysed by glycine hydroxymethyltransferase: glyA (BJI67_04745).
- L-Serine => Pyruvate. L-Serine <=> Pyruvate + Ammonia (R00220, EC 4.3.1.19). Catalysed by threonine dehydratase: BJI67_03385, BJI67_14095.
- (S)-1-Pyrroline-5-carboxylate => L-Proline. L-Proline + NAD+ <=> (S)-1-Pyrroline-5-carboxylate + NADH + H+ (R01248, EC 1.5.1.2). Catalysed by pyrroline-5-carboxylate reductase: BJI67_14480.
- O-Acetyl-L-serine => S-Sulfo-L-cysteine. O-Acetyl-L-serine + Thiosulfate <=> S-Sulfo-L-cysteine + Acetate (R03132, EC 2.5.1.144). Catalysed by S-sulfo-L-cysteine synthase (O-acetyl-L-serine-dependent): BJI67_09450.
- L-Histidinol => L-Histidine. L-Histidinol + 2 NAD+ + H2O <=> L-Histidine + 2 NADH + 2 H+ (R01158, EC 1.1.1.23). Catalysed by histidinol dehydrogenase: BJI67_13475.
- L-Leucine <=> 4-Methyl-2-oxopentanoate. L-Leucine + 2-Oxoglutarate <=> 4-Methyl-2-oxopentanoate + L-Glutamate (R01090, EC 2.6.1.42). Catalysed by branched-chain amino acid aminotransferase: BJI67_00655, BJI67_03015.

Name of this pathway: Biosynthesis of amino acids - Acidihalobacter aeolianus
KEGG pathway aaeo01230
Class: Pathway map

[Modules complete in this genome]
- Valine/isoleucine biosynthesis, pyruvate => valine / 2-oxobutanoate => isoleucine (M00019)
- Shikimate pathway, phosphoenolpyruvate + erythrose-4P => chorismate (M00022)
- Tryptophan biosynthesis, chorismate => tryptophan (M00023)
- Histidine biosynthesis, PRPP => histidine (M00026)
- Ornithine biosynthesis, glutamate => ornithine (M00028)
- Ectoine biosynthesis, aspartate => ectoine (M00033)
- Citrate cycle, first carbon oxidation, oxaloacetate => 2-oxoglutarate (M00010)
- Glycolysis, core module involving three-carbon compounds (M00002)
- PRPP biosynthesis, ribose-5P => PRPP (M00005)
- Pentose phosphate pathway, non-oxidative phase, fructose-6P => ribose-5P (M00007)
- Proline biosynthesis, glutamate => proline (M00015)
- Lysine biosynthesis, succinyl-DAP pathway, aspartate => lysine (M00016)
- Threonine biosynthesis, aspartate => homoserine => threonine (M00018)
- Isoleucine biosynthesis, threonine => 2-oxobutanoate => isoleucine (M00570)
- Leucine biosynthesis, 2-oxoisovalerate => 2-oxoisocaproate (M00432)
- Arginine biosynthesis, ornithine => arginine (M00844)
